Pyruvate metabolism in Eubacterium sulci ATCC 35585
Subsystem of KBase model GCF_001189495.1, a genome-scale metabolic model of Eubacterium sulci ATCC 35585. It holds 6 reactions and 6 genes.
The model file names no subsystems; reactions are grouped by the subsystem or pathway that their identifiers have in BiGG, VMH, KEGG or MetaCyc, so a group may be only a fragment of its pathway.

reaction | equation | compartment | EC | gene rule | PMID
rxn00145_c0: (S)-Lactate:ferricytochrome-c 2-oxidoreductase | 2 Cytochrome c3+ + L-Lactate <-> Pyruvate + 2 H+ + 2 Cytochrome c2+ | cytosol | 1.1.2.3 | ADJ67_RS02300 | -
rxn00147_c0: ATP:pyruvate,water phosphotransferase | H2O + ATP + Pyruvate -> Phosphate + AMP + Phosphoenolpyruvate + 3 H+ | cytosol | 2.7.9.2 | ADJ67_RS00200 | -
rxn00151_c0: ATP:pyruvate,phosphate phosphotransferase | ATP + Phosphate + Pyruvate <-> PPi + AMP + Phosphoenolpyruvate + 2 H+ | cytosol | 2.7.9.1 | ADJ67_RS03395 | -
rxn00159_c0: (S)-malate:NAD+ oxidoreductase (decarboxylating) | NAD + L-Malate -> NADH + CO2 + Pyruvate | cytosol | 1.1.1.38, 1.1.1.39 | ADJ67_RS03535 | -
rxn01274_c0: (R)-S-Lactoylglutathione hydrolase | H2O + (R)-S-Lactoylglutathione -> GSH + H+ + D-Lactate | cytosol | 3.1.2.6 | ADJ67_RS04515 | -
rxn01834_c0: (R)-S-Lactoylglutathione methylglyoxal-lyase (isomerizing) | (R)-S-Lactoylglutathione <-> GSH + 2-Oxopropanal | cytosol | 4.4.1.5 | ADJ67_RS00280 | -

Genes: ADJ67_RS00200, ADJ67_RS02300, ADJ67_RS03395, ADJ67_RS03535, ADJ67_RS04515, ADJ67_RS00280